# Microbial metabolism in diverse environments - Parasphingorhabdus halotolerans (part 2 of 2)
KEGG pathway phao01120
Organism: Parasphingorhabdus halotolerans (Prokaryotes > Bacteria > Alphaproteobacteria > Parasphingorhabdus)
Genes are placed on KEGG's reference pathway by orthology. The organism may not use every step.

Further reactions
- D-Lysine <=> 6-Amino-2-oxohexanoate. D-Lysine + 2-Oxo acid <=> 6-Amino-2-oxohexanoate + D-Amino acid (R02851, EC 2.6.1.21). Catalysed by D-alanine transaminase: HF685_15685.
- L-Serine <=> O-Acetyl-L-serine. L-Serine + Acetyl-CoA <=> O-Acetyl-L-serine + CoA (R00586, EC 2.3.1.30). Catalysed by serine O-acetyltransferase: HF685_03590.
- Hydrogen sulfide + O-Acetyl-L-serine <=> Acetate + L-Cysteine. O-Acetyl-L-serine + Hydrogen sulfide <=> L-Cysteine + Acetate (R00897, EC 2.5.1.47). Catalysed by cysteine synthase: cysK (HF685_00365), HF685_06840.
- L-Serine <=> 5,10-Methylenetetrahydromethanopterin. L-Serine + 5,6,7,8-Tetrahydromethanopterin <=> 5,10-Methylenetetrahydromethanopterin + Glycine + H2O (R09099, EC 2.1.2.1). Catalysed by glycine hydroxymethyltransferase: HF685_00160.
- 2-Phospho-D-glycerate <=> 3-Phospho-D-glycerate (R01518, EC 5.4.2.11). Catalysed by 2,3-bisphosphoglycerate-dependent phosphoglycerate mutase: gpmA (HF685_12445).
- alpha-D-Glucose 6-phosphate <=> beta-D-Fructose 6-phosphate (R02740, EC 5.3.1.9). Catalysed by glucose-6-phosphate isomerase: pgi.
- 4-Maleylacetoacetate <=> 4-Fumarylacetoacetate (R03181, EC 5.2.1.2). Catalysed by maleylacetoacetate isomerase: maiA (HF685_07025).
- S-(Hydroxymethyl)glutathione <=> S-Formylglutathione. S-(Hydroxymethyl)glutathione + NAD+ <=> S-Formylglutathione + NADH + H+ (R06983, EC 1.1.1.284). Catalysed by S-(hydroxymethyl)glutathione dehydrogenase / alcohol dehydrogenase: HF685_05070, HF685_07805.
- S-Formylglutathione <=> Formate. S-Formylglutathione + H2O <=> Formate + Glutathione (R00527, EC 3.1.2.12). Catalysed by S-formylglutathione hydrolase: fghA (HF685_05060).
- 2-Dehydro-3-deoxy-D-gluconate <=> (4S)-4,6-Dihydroxy-2,5-dioxohexanoate. 2-Dehydro-3-deoxy-D-gluconate + NAD+ <=> (4S)-4,6-Dihydroxy-2,5-dioxohexanoate + NADH + H+ (R01542, EC 1.1.1.127). Catalysed by 2-dehydro-3-deoxy-D-gluconate 5-dehydrogenase: kduD (HF685_14085).
- L-Aspartate 4-semialdehyde <=> (2S,4S)-4-Hydroxy-2,3,4,5-tetrahydrodipicolinate. L-Aspartate 4-semialdehyde + Pyruvate <=> (2S,4S)-4-Hydroxy-2,3,4,5-tetrahydrodipicolinate + H2O (R10147, EC 4.3.3.7). Catalysed by 4-hydroxy-tetrahydrodipicolinate synthase: HF685_15945.
- 3-Hydroxypimeloyl-CoA <=> 3-Oxopimeloyl-CoA. 3-Hydroxypimeloyl-CoA + NAD+ <=> 3-Oxopimeloyl-CoA + NADH + H+ (R05305, EC 1.1.1.35). Catalysed by 3-hydroxyacyl-CoA dehydrogenase / enoyl-CoA hydratase / 3-hydroxybutyryl-CoA epimerase: HF685_10685; 3-hydroxyacyl-CoA dehydrogenase: HF685_14000.
- Xanthine <=> Urate. Xanthine + NAD+ + H2O <=> Urate + NADH + H+ (R02103, EC 1.17.1.4). Catalysed by xanthine dehydrogenase molybdenum-binding subunit: HF685_09615.
- Ammonia <=> L-Glutamine. ATP + L-Glutamate + Ammonia <=> ADP + Orthophosphate + L-Glutamine (R00253, EC 6.3.1.2). Catalysed by glutamine synthetase: glnA (HF685_12505).
- Acrylic acid <=> Propenoyl-CoA. Acetyl-CoA + Acrylic acid <=> Acetate + Propenoyl-CoA (R05509, EC 2.8.3.12). Catalysed by glutaconate CoA-transferase, subunit B: HF685_05550.
- 3'-Phosphoadenylyl sulfate <=> Adenylyl sulfate. 3'-Phosphoadenylyl sulfate + H2O <=> Adenylyl sulfate + Orthophosphate (R00508, EC 3.1.3.7). Catalysed by 3'(2'), 5'-bisphosphate nucleotidase: HF685_04955.
- O-Succinyl-L-homoserine + Hydrogen sulfide <=> L-Homocysteine + Succinate (R01288, EC 2.5.1.-). Catalysed by O-succinylhomoserine sulfhydrylase: HF685_00550.
- Thiosulfate <=> Sulfite. Thiosulfate + Cyanide ion <=> Sulfite + Thiocyanate (R01931, EC 2.8.1.1). Catalysed by thiosulfate/3-mercaptopyruvate sulfurtransferase: sseA (HF685_15020).
- D-Glucose 1-phosphate <=> UDP-glucose. UTP + D-Glucose 1-phosphate <=> Diphosphate + UDP-glucose (R00289, EC 2.7.7.9). Catalysed by UTP--glucose-1-phosphate uridylyltransferase: HF685_12925.
- UDP-glucose <=> UDP-glucuronate. UDP-glucose + H2O + 2 NAD+ <=> UDP-glucuronate + 2 NADH + 2 H+ (R00286, EC 1.1.1.22). Catalysed by UDPglucose 6-dehydrogenase: HF685_05005.
- O-Phospho-L-serine <=> L-Serine. O-Phospho-L-serine + H2O <=> L-Serine + Orthophosphate (R00582, EC 3.1.3.3). Catalysed by phosphoserine phosphatase: serB (HF685_02840).
- Ethanol <=> Acetaldehyde. Ethanol + NAD+ <=> Acetaldehyde + NADH + H+ (R00754, EC 1.1.1.1). Catalysed by S-(hydroxymethyl)glutathione dehydrogenase / alcohol dehydrogenase: HF685_05070, HF685_07805.
- D-Fructose 1-phosphate <=> Glycerone phosphate. D-Fructose 1-phosphate <=> Glycerone phosphate + D-Glyceraldehyde (R02568, EC 4.1.2.13). Catalysed by fructose-bisphosphate aldolase, class I: HF685_01085.
- D-Glucono-1,5-lactone <=> D-Gluconic acid. D-Glucono-1,5-lactone + H2O <=> D-Gluconic acid (R01519, EC 3.1.1.17). Catalysed by gluconolactonase: HF685_14805.
- beta-D-Glucose <=> beta-D-Glucose 6-phosphate. ATP + beta-D-Glucose <=> ADP + beta-D-Glucose 6-phosphate (R01600, EC 2.7.1.2). Catalysed by glucokinase: glk (HF685_15390).
- alpha-D-Glucose <=> alpha-D-Glucose 6-phosphate. ATP + alpha-D-Glucose <=> ADP + alpha-D-Glucose 6-phosphate (R01786, EC 2.7.1.2). Catalysed by glucokinase: glk.
- Butanal <=> Butanoyl-CoA. Butanal + CoA + NAD+ <=> Butanoyl-CoA + NADH + H+ (R01172, EC 1.2.1.10). Catalysed by acetaldehyde dehydrogenase: HF685_05515.
- myo-Inositol <=> 2,4,6/3,5-Pentahydroxycyclohexanone. myo-Inositol + NAD+ <=> 2,4,6/3,5-Pentahydroxycyclohexanone + NADH + H+ (R01183, EC 1.1.1.18). Catalysed by myo-inositol 2-dehydrogenase / D-chiro-inositol 1-dehydrogenase: HF685_13815.
- Delta4-Dafachronic acid <=> (25S)-3-Oxocholest-4-en-26-oyl-CoA. ATP + Delta4-Dafachronic acid + CoA <=> AMP + Diphosphate + (25S)-3-Oxocholest-4-en-26-oyl-CoA (R10770, EC 6.2.1.42). Catalysed by 3-oxocholest-4-en-26-oate---CoA ligase: HF685_10655.
- (25R)-3-Oxocholest-4-en-26-oate <=> (25R)-3-Oxocholest-4-en-26-oyl-CoA. (25R)-3-Oxocholest-4-en-26-oate + ATP + CoA <=> (25R)-3-Oxocholest-4-en-26-oyl-CoA + AMP + Diphosphate (R13461, EC 6.2.1.42). Catalysed by 3-oxocholest-4-en-26-oate---CoA ligase: HF685_10655.
- Pyridoxamine <=> Pyridoxal. Pyridoxamine + H2O + Oxygen <=> Pyridoxal + Ammonia + Hydrogen peroxide (R01710, EC 1.4.3.5). Catalysed by pyridoxamine 5'-phosphate oxidase: HF685_01935, pdxH (HF685_09745).
- Pyridoxine <=> Pyridoxal. Pyridoxine + Oxygen <=> Pyridoxal + Hydrogen peroxide (R01711, EC 1.4.3.5). Catalysed by pyridoxamine 5'-phosphate oxidase: HF685_01935, pdxH.
- L-Homoserine <=> O-Phospho-L-homoserine. ATP + L-Homoserine <=> ADP + O-Phospho-L-homoserine (R01771, EC 2.7.1.39). Catalysed by homoserine kinase type II: thrB (HF685_06955).
- O-Phospho-L-homoserine <=> L-Threonine. O-Phospho-L-homoserine + H2O <=> L-Threonine + Orthophosphate (R01466, EC 4.2.3.1). Catalysed by threonine synthase: HF685_14750.
- L-Threonine <=> Glycine. L-Threonine <=> Glycine + Acetaldehyde (R00751, EC 4.1.2.48). Catalysed by threonine aldolase: HF685_05205.
- L-Homoserine <=> L-Aspartate 4-semialdehyde. L-Homoserine + NAD+ <=> L-Aspartate 4-semialdehyde + NADH + H+ (R01773, EC 1.1.1.3). Catalysed by homoserine dehydrogenase: HF685_14470.
- L-Homoserine <=> L-Aspartate 4-semialdehyde. L-Homoserine + NADP+ <=> L-Aspartate 4-semialdehyde + NADPH + H+ (R01775, EC 1.1.1.3). Catalysed by homoserine dehydrogenase: HF685_14470.
- Testosterone <=> Androstenedione. Testosterone + NAD+ <=> Androstenedione + NADH + H+ (R01836, EC 1.1.1.51). Catalysed by 3(or 17)beta-hydroxysteroid dehydrogenase: HF685_08370, HF685_13350, HF685_13380, HF685_15840.
- Androstenedione <=> Androsta-1,4-diene-3,17-dione. Androstenedione + Acceptor <=> Androsta-1,4-diene-3,17-dione + Reduced acceptor (R09884, EC 1.3.99.4). Catalysed by 3-oxosteroid 1-dehydrogenase: HF685_05420.
- Androsta-1,4-diene-3,17-dione <=> 9alpha-Hydroxyandrosta-1,4-diene-3,17-dione. Androsta-1,4-diene-3,17-dione + 2 Reduced ferredoxin + 2 H+ + Oxygen <=> 9alpha-Hydroxyandrosta-1,4-diene-3,17-dione + 2 Oxidized ferredoxin + H2O (R09860, EC 1.14.15.30). Catalysed by 3-ketosteroid 9alpha-monooxygenase subunit A: HF685_05250, HF685_05340, HF685_05370.
- 3,4-Dihydroxy-9,10-secoandrosta-1,3,5(10)-triene-9,17-dione <=> 3-Hydroxy-5,9,17-trioxo-4,5:9,10-disecoandrosta-1(10),2-dien-4-oate. 3,4-Dihydroxy-9,10-secoandrosta-1,3,5(10)-triene-9,17-dione + Oxygen <=> 3-Hydroxy-5,9,17-trioxo-4,5:9,10-disecoandrosta-1(10),2-dien-4-oate (R04597, EC 1.13.11.25). Catalysed by 3,4-dihydroxy-9,10-secoandrosta-1,3,5(10)-triene-9,17-dione 4,5-dioxygenase: HF685_05540.
- Links 3-Hydroxy-5,9,17-trioxo-4,5:9,10-disecoandrosta-1(10),2-dien-4-oate and 3-[(3aS,4S,7aS)-7a-Methyl-1,5-dioxo-octahydro-1H-inden-4-yl]propanoate. 3-Hydroxy-5,9,17-trioxo-4,5:9,10-disecoandrosta-1(10),2-dien-4-oate + H2O <=> 3-[(3aS,4S,7aS)-7a-Methyl-1,5-dioxo-octahydro-1H-inden-4-yl]propanoate + (2Z,4Z)-2-Hydroxyhexa-2,4-dienoate (R09883, EC 3.7.1.17). Catalysed by 4,5:9,10-diseco-3-hydroxy-5,9,17-trioxoandrosta-1(10),2-diene-4-oate hydrolase: HF685_05525.
- 3-[(3aS,4S,7aS)-7a-Methyl-1,5-dioxo-octahydro-1H-inden-4-yl]propanoate <=> 3-[(3aS,4S,7aS)-7a-Methyl-1,5-dioxo-octahydro-1H-inden-4-yl]propanoyl-CoA. ATP + 3-[(3aS,4S,7aS)-7a-Methyl-1,5-dioxo-octahydro-1H-inden-4-yl]propanoate + CoA <=> AMP + Diphosphate + 3-[(3aS,4S,7aS)-7a-Methyl-1,5-dioxo-octahydro-1H-inden-4-yl]propanoyl-CoA (R10769, EC 6.2.1.41). Catalysed by HIP---CoA ligase: HF685_05620.
- Testosterone <=> Androstenedione. Testosterone + NADP+ <=> Androstenedione + NADPH + H+ (R01838, EC 1.1.1.51). Catalysed by 3(or 17)beta-hydroxysteroid dehydrogenase: HF685_08370, HF685_13350, HF685_13380, HF685_15840.
- epsilon-Caprolactone <=> 6-Hydroxyhexanoic acid. epsilon-Caprolactone + H2O <=> 6-Hydroxyhexanoic acid (R03751, EC 3.1.1.17). Catalysed by gluconolactonase: HF685_14805.
- N-Succinyl-LL-2,6-diaminoheptanedioate <=> LL-2,6-Diaminoheptanedioate. N-Succinyl-LL-2,6-diaminoheptanedioate + H2O <=> Succinate + LL-2,6-Diaminoheptanedioate (R02734, EC 3.5.1.18). Catalysed by succinyl-diaminopimelate desuccinylase: dapE (HF685_11465).
- LL-2,6-Diaminoheptanedioate <=> meso-2,6-Diaminoheptanedioate (R02735, EC 5.1.1.7). Catalysed by diaminopimelate epimerase: HF685_02610.
- meso-2,6-Diaminoheptanedioate <=> L-Lysine. meso-2,6-Diaminoheptanedioate <=> L-Lysine + CO2 (R00451, EC 4.1.1.20). Catalysed by diaminopimelate decarboxylase: HF685_03295, lysA (HF685_09195).
- 2-Carboxy-2,5-dihydro-5-oxofuran-2-acetate <=> 2-Oxo-2,3-dihydrofuran-5-acetate. 2-Carboxy-2,5-dihydro-5-oxofuran-2-acetate <=> 2-Oxo-2,3-dihydrofuran-5-acetate + CO2 (R03470, EC 4.1.1.44). Catalysed by 4-carboxymuconolactone decarboxylase: HF685_07665.
- D-Allose 6-phosphate <=> D-Allulose 6-phosphate (R09030, EC 5.3.1.6). Catalysed by ribose 5-phosphate isomerase B: rpiB.
- Geranoyl-CoA <=> 3-(4-Methylpent-3-en-1-yl)pent-2-enedioyl-CoA. ATP + Geranoyl-CoA + HCO3- <=> ADP + Orthophosphate + 3-(4-Methylpent-3-en-1-yl)pent-2-enedioyl-CoA (R03494, EC 6.4.1.5). Catalysed by geranyl-CoA carboxylase alpha subunit: HF685_10670; geranyl-CoA carboxylase beta subunit: HF685_10680.
- 3-(4-Methylpent-3-en-1-yl)pent-2-enedioyl-CoA <=> 3-Hydroxy-3-(4-methylpent-3-en-1-yl)glutaryl-CoA. 3-Hydroxy-3-(4-methylpent-3-en-1-yl)glutaryl-CoA <=> 3-(4-Methylpent-3-en-1-yl)pent-2-enedioyl-CoA + H2O (R03493, EC 4.2.1.57). Catalysed by isohexenylglutaconyl-CoA hydratase: HF685_10675.
- 3-Hydroxy-3-(4-methylpent-3-en-1-yl)glutaryl-CoA <=> 7-Methyl-3-oxo-6-octenoyl-CoA. 3-Hydroxy-3-(4-methylpent-3-en-1-yl)glutaryl-CoA <=> 7-Methyl-3-oxo-6-octenoyl-CoA + Acetate (R08090, EC 4.1.3.4). Catalysed by hydroxymethylglutaryl-CoA lyase: HF685_09625.
- (2E)-5-Methylhexa-2,4-dienoyl-CoA <=> 3-Hydroxy-5-methylhex-4-enoyl-CoA. (2E)-5-Methylhexa-2,4-dienoyl-CoA + H2O <=> 3-Hydroxy-5-methylhex-4-enoyl-CoA (R08093, EC 4.2.1.17). Catalysed by enoyl-CoA hydratase: HF685_06630; 3-hydroxyacyl-CoA dehydrogenase / enoyl-CoA hydratase / 3-hydroxybutyryl-CoA epimerase: HF685_10685.
- 3-Hydroxy-5-methylhex-4-enoyl-CoA <=> 5-Methyl-3-oxo-4-hexenoyl-CoA. 3-Hydroxy-5-methylhex-4-enoyl-CoA + NAD+ <=> 5-Methyl-3-oxo-4-hexenoyl-CoA + NADH + H+ (R08094, EC 1.1.1.35). Catalysed by 3-hydroxyacyl-CoA dehydrogenase / enoyl-CoA hydratase / 3-hydroxybutyryl-CoA epimerase: HF685_10685.
- O-Phospho-L-serine <=> 3-Phosphonooxypyruvate. O-Phospho-L-serine + 2-Oxoglutarate <=> 3-Phosphonooxypyruvate + L-Glutamate (R04173, EC 2.6.1.52). Catalysed by phosphoserine aminotransferase: HF685_09810.
- 2,3,4,5-Tetrahydrodipicolinate <=> (2S,4S)-4-Hydroxy-2,3,4,5-tetrahydrodipicolinate. 2,3,4,5-Tetrahydrodipicolinate + NAD+ + H2O <=> (2S,4S)-4-Hydroxy-2,3,4,5-tetrahydrodipicolinate + NADH + H+ (R04198, EC 1.17.1.8). Catalysed by 4-hydroxy-tetrahydrodipicolinate reductase: HF685_09305.
- 2,3,4,5-Tetrahydrodipicolinate <=> (2S,4S)-4-Hydroxy-2,3,4,5-tetrahydrodipicolinate. 2,3,4,5-Tetrahydrodipicolinate + NADP+ + H2O <=> (2S,4S)-4-Hydroxy-2,3,4,5-tetrahydrodipicolinate + NADPH + H+ (R04199, EC 1.17.1.8). Catalysed by 4-hydroxy-tetrahydrodipicolinate reductase: HF685_09305.
- Protoanemonin <=> cis-Acetylacrylate. Protoanemonin + H2O <=> cis-Acetylacrylate (R05510, EC 3.1.1.45). Catalysed by carboxymethylenebutenolidase: HF685_10595, HF685_13730.
- 2,3,4,5-Tetrahydrodipicolinate <=> N-Succinyl-2-L-amino-6-oxoheptanedioate. Succinyl-CoA + 2,3,4,5-Tetrahydrodipicolinate + H2O <=> CoA + N-Succinyl-2-L-amino-6-oxoheptanedioate (R04365, EC 2.3.1.117). Catalysed by 2,3,4,5-tetrahydropyridine-2,6-dicarboxylate N-succinyltransferase: dapD (HF685_10100).
- N-Succinyl-LL-2,6-diaminoheptanedioate <=> N-Succinyl-2-L-amino-6-oxoheptanedioate. N-Succinyl-LL-2,6-diaminoheptanedioate + 2-Oxoglutarate <=> N-Succinyl-2-L-amino-6-oxoheptanedioate + L-Glutamate (R04475, EC 2.6.1.17). Catalysed by acetylornithine/N-succinyldiaminopimelate aminotransferase: HF685_03480.
- cis-4-Carboxymethylenebut-2-en-4-olide <=> 2-Maleylacetate. cis-4-Carboxymethylenebut-2-en-4-olide + H2O <=> 2-Maleylacetate (R03893, EC 3.1.1.45). Catalysed by carboxymethylenebutenolidase: HF685_10595, HF685_13730.
- 1,2-Dichloroethane <=> 2-Chloroethanol. 1,2-Dichloroethane + H2O <=> 2-Chloroethanol + Hydrochloric acid (R05284, EC 3.8.1.5). Catalysed by haloalkane dehalogenase: HF685_13970.
- Chloroacetaldehyde <=> Chloroacetic acid. Chloroacetaldehyde + NAD+ + H2O <=> Chloroacetic acid + NADH + H+ (R05286, EC 1.2.1.3). Catalysed by aldehyde dehydrogenase (NAD+): HF685_05265, HF685_15215.
- trans-1,3-Dichloropropene <=> trans-3-Chloro-2-propene-1-ol. trans-1,3-Dichloropropene + H2O <=> trans-3-Chloro-2-propene-1-ol + Hydrochloric acid (R05367, EC 3.8.1.5). Catalysed by haloalkane dehalogenase: HF685_13970.
- trans-3-Chloro-2-propene-1-ol <=> trans-3-Chloroallyl aldehyde. trans-3-Chloro-2-propene-1-ol + NAD+ <=> trans-3-Chloroallyl aldehyde + NADH + H+ (R05233, EC 1.1.1.1). Catalysed by S-(hydroxymethyl)glutathione dehydrogenase / alcohol dehydrogenase: HF685_05070, HF685_07805.
- trans-3-Chloroallyl aldehyde <=> trans-3-Chloroacrylic acid. trans-3-Chloroallyl aldehyde + H2O <=> trans-3-Chloroacrylic acid + 2 H+ (R05237, EC 1.2.1.3). Catalysed by aldehyde dehydrogenase (NAD+): HF685_05265, HF685_15215.
- cis-1,3-Dichloropropene <=> cis-3-Chloro-2-propene-1-ol. cis-1,3-Dichloropropene + H2O <=> cis-3-Chloro-2-propene-1-ol + Hydrochloric acid (R05368, EC 3.8.1.5). Catalysed by haloalkane dehalogenase: HF685_13970.
- cis-3-Chloro-2-propene-1-ol <=> cis-3-Chloroallyl aldehyde. cis-3-Chloro-2-propene-1-ol + NAD+ <=> cis-3-Chloroallyl aldehyde + NADH + H+ (R05234, EC 1.1.1.1). Catalysed by S-(hydroxymethyl)glutathione dehydrogenase / alcohol dehydrogenase: HF685_05070, HF685_07805.
- cis-3-Chloroallyl aldehyde <=> cis-3-Chloroacrylic acid. cis-3-Chloroallyl aldehyde + H2O <=> cis-3-Chloroacrylic acid + 2 H+ (R05238, EC 1.2.1.3). Catalysed by aldehyde dehydrogenase (NAD+): HF685_05265, HF685_15215.
- 1,3,4,6-Tetrachloro-1,4-cyclohexadiene <=> 2,4,5-Trichloro-2,5-cyclohexadiene-1-ol. 1,3,4,6-Tetrachloro-1,4-cyclohexadiene + H2O <=> 2,4,5-Trichloro-2,5-cyclohexadiene-1-ol + Hydrochloric acid (R05369, EC 3.8.1.5). Catalysed by haloalkane dehalogenase: HF685_13970.
- 2,4,5-Trichloro-2,5-cyclohexadiene-1-ol <=> 2,5-Dichloro-2,5-cyclohexadiene-1,4-diol. 2,4,5-Trichloro-2,5-cyclohexadiene-1-ol + H2O <=> 2,5-Dichloro-2,5-cyclohexadiene-1,4-diol + Hydrochloric acid (R05370, EC 3.8.1.5). Catalysed by haloalkane dehalogenase: HF685_13970.
- Phenylpropanoate <=> cis-3-(Carboxy-ethyl)-3,5-cyclo-hexadiene-1,2-diol. Phenylpropanoate + Oxygen + NADH + H+ <=> cis-3-(Carboxy-ethyl)-3,5-cyclo-hexadiene-1,2-diol + NAD+ (R06782, EC 1.14.12.19). Catalysed by 3-phenylpropionate/trans-cinnamate dioxygenase ferredoxin reductase component: HF685_03335.
- cis-2-Chloro-4-carboxymethylenebut-2-en-1,4-olide <=> 2-Chloromaleylacetate. cis-2-Chloro-4-carboxymethylenebut-2-en-1,4-olide + H2O <=> 2-Chloromaleylacetate (R05511, EC 3.1.1.45). Catalysed by carboxymethylenebutenolidase: HF685_10595, HF685_13730.
- trans-4-Carboxymethylenebut-2-en-4-olide <=> 2-Maleylacetate. trans-4-Carboxymethylenebut-2-en-4-olide + H2O <=> 2-Maleylacetate (R06838, EC 3.1.1.45). Catalysed by carboxymethylenebutenolidase: HF685_10595, HF685_13730.
- D-Mannonate <=> 2-Dehydro-3-deoxy-D-gluconate. D-Mannonate <=> 2-Dehydro-3-deoxy-D-gluconate + H2O (R05606, EC 4.2.1.8). Catalysed by mannonate dehydratase: uxuA (HF685_13595).
- N-Cyclohexylformamide <=> Cyclohexyl isocyanide. N-Cyclohexylformamide <=> Cyclohexyl isocyanide + H2O (R05771, EC 4.2.1.103). Catalysed by cyclohexyl-isocyanide hydratase: HF685_09895.
- Limonene-1,2-epoxide <=> Limonene-1,2-diol. Limonene-1,2-epoxide + H2O <=> Limonene-1,2-diol (R05784, EC 3.3.2.8). Catalysed by limonene-1,2-epoxide hydrolase: HF685_13355.
- 2,5-Dichloro-carboxymethylenebut-2-en-4-olide <=> 2,5-Dichloro-4-oxohex-2-enedioate. 2,5-Dichloro-carboxymethylenebut-2-en-4-olide + H2O <=> 2,5-Dichloro-4-oxohex-2-enedioate (R06835, EC 3.1.1.45). Catalysed by carboxymethylenebutenolidase: HF685_10595, HF685_13730.
- 1-Hydroxymethylnaphthalene <=> 1-Naphthaldehyde. 1-Hydroxymethylnaphthalene + NAD+ <=> 1-Naphthaldehyde + NADH + H+ (R06917, EC 1.1.1.1). Catalysed by S-(hydroxymethyl)glutathione dehydrogenase / alcohol dehydrogenase: HF685_05070, HF685_07805.
- (2-Naphthyl)methanol <=> 2-Naphthaldehyde. (2-Naphthyl)methanol + NAD+ <=> 2-Naphthaldehyde + NADH + H+ (R06927, EC 1.1.1.1). Catalysed by S-(hydroxymethyl)glutathione dehydrogenase / alcohol dehydrogenase: HF685_05070, HF685_07805.
- Phenylacetonitrile <=> Phenylacetic acid. Phenylacetonitrile + 2 H2O <=> Phenylacetic acid + Ammonia (R07855, EC 3.5.5.1). Catalysed by nitrilase: HF685_02455, HF685_12130.
- beta-1,2,3,4,5,6-Hexachlorocyclohexane <=> beta-2,3,4,5,6-Pentachlorocyclohexanol. beta-1,2,3,4,5,6-Hexachlorocyclohexane + H2O <=> beta-2,3,4,5,6-Pentachlorocyclohexanol + Hydrochloric acid (R07669, EC 3.8.1.5). Catalysed by haloalkane dehalogenase: HF685_13970.
- beta-2,3,4,5,6-Pentachlorocyclohexanol <=> beta-2,3,5,6-Tetrachloro-1,4-cyclohexanediol. beta-2,3,4,5,6-Pentachlorocyclohexanol + H2O <=> beta-2,3,5,6-Tetrachloro-1,4-cyclohexanediol + Hydrochloric acid (R07670, EC 3.8.1.5). Catalysed by haloalkane dehalogenase: HF685_13970.
- Thiobenzamide <=> Thiobenzamide S-oxide. Thiobenzamide + Oxygen + NADPH + H+ <=> Thiobenzamide S-oxide + NADP+ + H2O (R07836, EC 1.14.13.-). Catalysed by monooxygenase: HF685_14665, HF685_14670.
- Thiobenzamide S-oxide <=> Thiobenzamide S,S-dioxide. Thiobenzamide S-oxide + NADPH + H+ + Oxygen <=> Thiobenzamide S,S-dioxide + NADP+ + H2O (R07837, EC 1.14.13.-). Catalysed by monooxygenase: HF685_14665, HF685_14670.
- Benzonitrile <=> Benzoate. Benzonitrile + 2 H2O <=> Benzoate + Ammonia (R05591, EC 3.5.5.1). Catalysed by nitrilase: HF685_02455, HF685_12130.
- Trinitrotoluene <=> 4-Hydroxylamino-2,6-dinitrotoluene. Trinitrotoluene + 2 NADPH + 2 H+ <=> 4-Hydroxylamino-2,6-dinitrotoluene + 2 NADP+ + H2O (R08014, EC 1.-.-.-). Catalysed by N-ethylmaleimide reductase: HF685_05240.
- Trinitrotoluene <=> 4-Hydroxylamino-2,6-dinitrotoluene. Trinitrotoluene + 2 NADH + 2 H+ <=> 4-Hydroxylamino-2,6-dinitrotoluene + 2 NAD+ + H2O (R08017, EC 1.-.-.-). Catalysed by N-ethylmaleimide reductase: HF685_05240.
- Trinitrotoluene <=> 2-Hydroxylamino-4,6-dinitrotoluene. Trinitrotoluene + 2 NADH + 2 H+ <=> 2-Hydroxylamino-4,6-dinitrotoluene + 2 NAD+ + H2O (R08042, EC 1.-.-.-). Catalysed by N-ethylmaleimide reductase: HF685_05240.
- 5-Fluoromuconolactone <=> 2-Maleylacetate. 5-Fluoromuconolactone + H2O <=> 2-Maleylacetate + Hydrofluoric acid (R08120, EC 3.1.1.45). Catalysed by carboxymethylenebutenolidase: HF685_10595, HF685_13730.
- 4-Fluoromuconolactone <=> 2-Maleylacetate. 4-Fluoromuconolactone + H2O <=> 2-Maleylacetate + Hydrofluoric acid (R08121, EC 3.1.1.45). Catalysed by carboxymethylenebutenolidase: HF685_10595, HF685_13730.
- 2,3,5-Trichlorodienelactone <=> 2,3,5-Trichloromaleylacetate. 2,3,5-Trichlorodienelactone + H2O <=> 2,3,5-Trichloromaleylacetate (R09136, EC 3.1.1.45). Catalysed by carboxymethylenebutenolidase: HF685_10595, HF685_13730.
- 3-Chloro-2-methyldienelactone <=> 3-Chloro-2-methylmaleylacetate. 3-Chloro-2-methyldienelactone + H2O <=> 3-Chloro-2-methylmaleylacetate (R09220, EC 3.1.1.45). Catalysed by carboxymethylenebutenolidase: HF685_10595, HF685_13730.
- 2-Chloro-5-methyl-cis-dienelactone <=> 2-Chloro-5-methylmaleylacetate. 2-Chloro-5-methyl-cis-dienelactone + H2O <=> 2-Chloro-5-methylmaleylacetate (R09222, EC 3.1.1.45). Catalysed by carboxymethylenebutenolidase: HF685_10595, HF685_13730.
- (4S)-Limonene-1,2-epoxide <=> (1R,2R,4S)-Limonene-1,2-diol. (4S)-Limonene-1,2-epoxide + H2O <=> (1R,2R,4S)-Limonene-1,2-diol (R09387, EC 3.3.2.8). Catalysed by limonene-1,2-epoxide hydrolase: HF685_13355.
- 1D-chiro-Inositol <=> 1-Keto-D-chiro-inositol. 1D-chiro-Inositol + NAD+ <=> 1-Keto-D-chiro-inositol + NADH + H+ (R09951, EC 1.1.1.369). Catalysed by myo-inositol 2-dehydrogenase / D-chiro-inositol 1-dehydrogenase: HF685_13815.
- Epiandrosterone <=> 5alpha-Androstane-3,17-dione. Epiandrosterone + NAD+ <=> 5alpha-Androstane-3,17-dione + NADH + H+ (R09956, EC 1.1.1.51). Catalysed by 3(or 17)beta-hydroxysteroid dehydrogenase: HF685_08370, HF685_13350, HF685_13380, HF685_15840.
- Dehydroepiandrosterone <=> 5-Androstene-3,17-dione. Dehydroepiandrosterone + NAD+ <=> 5-Androstene-3,17-dione + NADH + H+ (R09957, EC 1.1.1.51). Catalysed by 3(or 17)beta-hydroxysteroid dehydrogenase: HF685_08370, HF685_13350, HF685_13380, HF685_15840.
- 5-Androstene-3,17-dione <=> Androstenedione (R09955, EC 5.3.3.1). Catalysed by steroid Delta-isomerase: HF685_05615, HF685_13385.
- Methanesulfonic acid <=> Sulfite. Methanesulfonic acid + Reduced FMN + Oxygen <=> FMN + Sulfite + H2O + Formaldehyde (R10206, EC 1.14.14.34, 1.14.14.5). Catalysed by FMN reductase: HF685_05505, HF685_10700.

Other genes on the map
- HF685_01300: 2Fe-2S iron-sulfur cluster binding domain-containing protein [K04755]
- HF685_05315: 2Fe-2S iron-sulfur cluster binding domain-containing protein [K04755]
- HF685_12615: 2Fe-2S iron-sulfur cluster binding domain-containing protein [K04755]
- HF685_13565: cupin domain-containing protein [K26933; EC 4.2.99.25]

Modules complete in this genome
- Pentose phosphate pathway, non-oxidative phase, fructose-6P => ribose-5P (M00007)
- CAM (Crassulacean acid metabolism), dark (M00168)
- CAM (Crassulacean acid metabolism), light (M00169)
